One subsystem of BA (cumbof/muODE), a genome-scale metabolic model of an organism or community that the file does not name: 11 reactions and 5 genes.

reaction | equation | compartment | EC | gene rule | PMID
(2R,3S)-3-methylmalate:NAD+ oxidoreductase | NAD + D-erythro-3-Methylmalate -> CO2 + NADH + 2-Oxobutyrate | cytosol | 1.1.1.85 | AP009256_1_1392 | -
L-Leucine:2-oxoglutarate aminotransferase | 2-Oxoglutarate + L-Leucine <-> L-Glutamate + 4MOP | cytosol | 2.6.1.42 | AP009256_1_769 | -
L-Valine:2-oxoglutarate aminotransferase | 2-Oxoglutarate + L-Valine <-> L-Glutamate + 3-Methyl-2-oxobutanoate | cytosol | 2.6.1.42 | AP009256_1_769 | -
L-Isoleucine:2-oxoglutarate aminotransferase | 2-Oxoglutarate + L-Isoleucine <-> L-Glutamate + 3MOP | cytosol | 2.6.1.42 | AP009256_1_769 | -
acetyl-CoA:3-methyl-2-oxobutanoate C-acetyltransferase (thioester-hydrolysing, carboxymethyl-forming) | H2O + Acetyl-CoA + 3-Methyl-2-oxobutanoate -> H+ + CoA + 2-Isopropylmalate | cytosol | 2.3.3.13 | AP009256_1_154 | -
2-Isopropylmalate hydro-lyase | 2-Isopropylmalate <-> H2O + 2-Isopropylmaleate | cytosol | 4.2.1.33 | AP009256_1_188 and AP009256_1_189 | -
3-Isopropylmalate hydro-lyase | 3-Isopropylmalate <-> H2O + 2-Isopropylmaleate | cytosol | 4.2.1.33 | AP009256_1_188 and AP009256_1_189 | -
3-isopropylmalate dehydratase | 2-Isopropylmalate <-> 3-Isopropylmalate | cytosol | 4.2.1.33 | AP009256_1_188 and AP009256_1_189 | -
3-Isopropylmalate:NAD+ oxidoreductase | NAD + 3-Isopropylmalate <-> H+ + NADH + 2-isopropyl-3-oxosuccinate | cytosol | 1.1.1.85 | AP009256_1_1392 | -
2-Oxo-4-methyl-3-carboxypentanoate decarboxylation | H+ + 2-isopropyl-3-oxosuccinate -> CO2 + 4MOP | cytosol | 1.1.1.85 | - | -
3-isopropylmalate dehydrogenase | NAD + 3-Isopropylmalate -> CO2 + NADH + 4MOP | cytosol | 1.1.1.85 | AP009256_1_1392 | -

Subsystem: L-leucine biosynthesis